One subsystem of AGORA2 Salmonella enterica subsp enterica serovar Enteritidis str CDC 2010K 1729, a genome-scale metabolic model of Salmonella enterica subsp enterica serovar Enteritidis str CDC 2010K 1729, version 2.01: 3 reactions and 1 gene.

- H2O + Melibiose => D-Galactose + D-glucose in the cytosol. a-galactosidase (melibiose) (EC 3.2.1.22), encoded by SEEE1729_RS39600.
- H2O + Stachyose <=> D-Galactose + Raffinose in the cytosol. a-galactosidase (stachyose) (EC 3.2.1.22), encoded by SEEE1729_RS39600.
- H2O + Raffinose => D-Galactose + Sucrose in the cytosol. Raffinose galactohydrolase (EC 3.2.1.22), encoded by SEEE1729_RS39600.

Subsystem: Plant polysaccharide degradation